A KEGG organism pathway
Organism: Providencia stuartii 2017-45-35 (Prokaryotes > Bacteria > Enterobacteria > Providencia)
Derived from the reference map by orthology, which does not show that the pathway is active here.

Reaction sequence 1:
(1) Nitrate => Nitrite. Nitrite + Acceptor + H2O <=> Nitrate + Reduced acceptor (R00798, EC 1.7.99.-). Catalysed by nitrate reductase / nitrite oxidoreductase, alpha subunit: OI982_15495; nitrate reductase / nitrite oxidoreductase, beta subunit: narH (OI982_15500); nitrate reductase gamma subunit: narI (OI982_15510); nitrate reductase (cytochrome): napA (OI982_19150); nitrate reductase (cytochrome), electron transfer subunit: napB (OI982_19165). Alternatively: Nitrate + Hydroquinone <=> Nitrite + Quinone + H2O (R09497, EC 1.7.5.1). Catalysed by nitrate reductase / nitrite oxidoreductase, alpha subunit: OI982_15495; nitrate reductase / nitrite oxidoreductase, beta subunit: narH; nitrate reductase gamma subunit: narI. Alternatively: 2 Ferrocytochrome + Nitrate <=> 2 Ferricytochrome + Nitrite + H2O (R03071, EC 1.9.6.1). Catalysed by nitrate reductase (cytochrome): napA.
(2) Nitrite => Ammonia. Ammonia + 2 H2O + 6 Ferricytochrome c <=> Nitrite + 6 Ferrocytochrome c + 6 H+ (R05712, EC 1.7.2.2). Catalysed by nitrite reductase (cytochrome c-552): nrfA (OI982_19135).

Further reactions:
* Carbamoyl phosphate => Carbamate. ATP + Carbamate <=> ADP + Carbamoyl phosphate (R01395, EC 2.7.2.2). Catalysed by carbamate kinase: OI982_13440.
* Ammonia => L-Glutamine. ATP + L-Glutamate + Ammonia <=> ADP + Orthophosphate + L-Glutamine (R00253, EC 6.3.1.2). Catalysed by glutamine synthetase: glnA (OI982_13970).
* L-Glutamate <=> Ammonia. L-Glutamate + NADP+ + H2O <=> 2-Oxoglutarate + Ammonia + NADPH + H+ (R00248, EC 1.4.1.13, 1.4.1.4). Catalysed by glutamate dehydrogenase (NADP+): gdhA (OI982_13200); glutamate synthase (NADPH) large chain: gltB (OI982_09525); glutamate synthase (NADPH) small chain: OI982_09530.
* L-Glutamine => L-Glutamate. 2 L-Glutamate + NADP+ <=> L-Glutamine + 2-Oxoglutarate + NADPH + H+ (R00114, EC 1.4.1.13). Catalysed by glutamate synthase (NADPH) large chain: gltB; glutamate synthase (NADPH) small chain: OI982_09530.
* CO2 => HCO3-. HCO3- + H+ <=> CO2 + H2O (R10092, EC 4.2.1.1). Catalysed by carbonic anhydrase: can (OI982_18590).
* Hydroxylamine => Ammonia. Ammonia + NAD+ + H2O <=> Hydroxylamine + NADH + H+ (R00143, EC 1.7.99.1). Catalysed by hydroxylamine reductase: hcp (OI982_19380).
* 2-Nitropropane => Nitrite. Ethylnitronate + Oxygen + Reduced FMN <=> Acetaldehyde + Nitrite + FMN + H2O (R00025, EC 1.13.12.16). Catalysed by nitronate monooxygenase: OI982_14165.

Other genes on the map:
* OI982_15490: NarK family nitrate/nitrite MFS transporter [K02575]

This pathway is Nitrogen metabolism - Providencia stuartii 2017-45-35.
KEGG pathway ptha00910
Class: Metabolism > Energy metabolism

The biological process of the nitrogen cycle is a complex interplay among different microorganisms catalyzing different reactions, where nitrogen is found in various oxidation states ranging from +5 in nitrate to -3 in ammonia. The core nitrogen cycle involves four reduction pathways and two oxidation pathways. Nitrogen fixation is the process of reducing atmospheric molecular nitrogen to ammonia, a biologically useful reduced form incorporated into amino acids and other vital compounds. The ability of fixing atmospheric nitrogen by the nitrogenase enzyme complex is present in restricted prokaryotes (diazotrophs). The other reduction pathways are assimilatory nitrate reduction and dissimilatory nitrate reduction both for conversion to ammonia, and denitrification. Denitrification is a respiration in which nitrate or nitrite is reduced as a terminal electron acceptor under low oxygen or anoxic conditions, producing gaseous nitrogen compounds (N2, NO and N2O) to the atmosphere. The two oxidation pathways are nitrification and anaerobic ammonium oxidation (anammox). Nitrification is the oxidation of ammonia (NH3) with oxygen into nitrite followed by the oxidation of nitrite into nitrate. The first step is performed by ammonia-oxidizing microorganisms (e.g., Nitrosomonas and Nitrosococcus) and the second step by nitrite-oxidizing microorganisms (e.g., Nitrobacter). Anammox is a biochemical process of oxidizing ammonium (NH4+) into dinitrogen gas (N2) using nitrite as an electron acceptor. It occurs in the anammoxosome, a membrane bound compartment inside the cytoplasm, of anammox bacteria (e.g., Planctomycetes).
